One subsystem of AGORA2 Streptococcus pneumoniae GA47281, a genome-scale metabolic model of Streptococcus pneumoniae GA47281, version 2.01: 9 reactions and 1 gene.

reaction | equation | compartment | EC | gene rule | PMID
1-deoxy-D-xylulose 5-phosphate synthase | Glyceraldehyde 3-phosphate + H+ + Pyruvate => CO2 + 1-deoxy-D-xylulose 5-phosphate | cytosol | 4.1.3.37 | - | -
1-deoxy-D-xylulose reductoisomerase | 1-deoxy-D-xylulose 5-phosphate + H+ + NADPH => 2-C-methyl-D-erythritol 4-phosphate + NADP+ | cytosol | 1.1.1.267 | - | -
2-C-methyl-D-erythritol 4-phosphate cytidylyltransferase | 2-C-methyl-D-erythritol 4-phosphate + CTP + H+ => 4-(cytidine 5-diphospho)-2-C-methyl-D-erythritol + Diphosphate | cytosol | 2.7.7.60 | SPAR90_RS09250 | -
4-(cytidine 5-diphospho)-2-C-methyl-D-erythritol kinase | 4-(cytidine 5-diphospho)-2-C-methyl-D-erythritol + ATP => 2-phospho-4-(cytidine 5-diphospho)-2-C-methyl-D-erythritol + ADP + H+ | cytosol | 2.7.1.148 | - | -
2-C-methyl-D-erythritol 2,4-cyclodiphosphate synthase | 2-phospho-4-(cytidine 5-diphospho)-2-C-methyl-D-erythritol => 2-C-methyl-D-erythritol 2,4-cyclodiphosphate + CMP | cytosol | 4.6.1.12 | - | -
2C-methyl-D-erythritol 2,4 cyclodiphosphate dehydratase | 2-C-methyl-D-erythritol 2,4-cyclodiphosphate + NADH => 1-hydroxy-2-methyl-2-(E)-butenyl 4-diphosphate + H2O + NAD+ | cytosol | 1.17.7.1 | - | -
1-hydroxy-2-methyl-2-(E)-butenyl 4-diphosphate reductase (dmpp) | 1-hydroxy-2-methyl-2-(E)-butenyl 4-diphosphate + H+ + NADH => Dimethylallyl diphosphate + H2O + NAD+ | cytosol | 1.17.1.2 | - | -
prenyl transferase | Farnesyl diphosphate + 4 Isopentenyl diphosphate => all-trans-Heptaprenyl diphosphate + 4 Diphosphate | cytosol | 2.5.1.30 | - | -
all-trans-Heptaprenyltransferase | all-trans-Heptaprenyl diphosphate + Isopentenyl diphosphate => all-trans-Octaprenyl diphosphate + Diphosphate | cytosol | 2.5.1.90 | - | -

Subsystem: Terpenoid backbone biosynthesis